Gut microbiome atlas model msp_0897: Biotin metabolism
Organism: Candidatus Gastranaerophilales sp3 (metagenomic species pangenome msp_0897)
5 reactions.
The model file names no subsystems; reactions are grouped by the subsystem or pathway that their identifiers have in BiGG, VMH, KEGG or MetaCyc, so a group may be only a fragment of its pathway.

- PPi + Biotinyl-5-AMP -> ATP + H+ + BIOT in the cytosol. Biotin:CoA ligase (AMP-forming) (EC 6.2.1.11, 6.3.4.9, 6.3.4.10, 6.3.4.11, 6.3.4.15), no gene assigned.
- ATP + CO2 + 7-8-Diaminononanoate -> ADP + Phosphate + 3 H+ + Dethiobiotin in the cytosol. 7,8-Diaminononanoate:carbon-dioxide cyclo-ligase (EC 6.3.3.3), no gene assigned.
- L-Alanine + H+ + Pimeloyl-CoA -> CoA + CO2 + 8-Amino-7-oxononanoate in the cytosol. 6-Carboxyhexanoyl-CoA:L-alanine C-carboxyhexanoyltransferase (EC 2.3.1.47), no gene assigned.
- 7-8-Diaminononanoate + S-Adenosyl-4-methylthio-2-oxobutanoate -> S-Adenosyl-L-methionine + 8-Amino-7-oxononanoate in the cytosol. S-Adenosyl-L-methionine:8-amino-7-oxononanoate aminotransferase (EC 2.6.1.62), no gene assigned.
- Biotinyl-5-AMP + Apo-[carboxylase] -> AMP + Holo-[carboxylase] in the cytosol. Biotinyl-5'-AMP:apo-[carboxylase] ligase (AMP-forming) (EC 6.3.4.9, 6.3.4.10, 6.3.4.11, 6.3.4.15), no gene assigned.